modelPP_Humantransferin (edkerk/pcSecYeastSpecies): Reactions with no subsystem (part 84 of 128)
Organism: Komagataella phaffii GS115
18083 reactions and 849 genes.

14912. Biding of PAS_chr4_0692-SRPC-SRC to the translocator SEC61C SRCPC and SRC dissociation (PAS_chr4_0692_co_translation_TC_sec_SEC61C_complex)
   2 H2O + 2 GTP + PAS_chr4_0692_translocate_2 → H+ + 2 Phosphate + 2 GDP + PAS_chr4_0692_translocate_3  (cytoplasm)

14913. Biding of PAS_chr4_0692-SRPC-SRC to the translocator SEC61C alternative SRCPC and SRC dissociation (PAS_chr4_0692_co_translation_TC_sec_SSH1C_complex)
   2 H2O + 2 GTP + PAS_chr4_0692_translocate_2 → H+ + 2 Phosphate + 2 GDP + PAS_chr4_0692_translocate_3  (cytoplasm)

14914. PAS_chr4_0692_ERNG_NG_OSTC_complex ER N-glycosylation (PAS_chr4_0692_ERNG_NG_sec_OSTC_complex)
   2 (Glc)3(GlcNAc)2(Man)9(PP-Dol)1 + PAS_chr4_0692 → 2 Dolichyl phosphate + PAS_chr4_0692_G3M9  (endoplasmic reticulum)

14915. PAS_chr4_0692_ERNG_FLI_NG_Cwh41p_complex ER Glycan trimming I (PAS_chr4_0692_ERNG_FLI_NG_sec_Cwh41p_complex)
   2 H2O + PAS_chr4_0692_G3M9 → 2 D-Glucose + PAS_chr4_0692_G2M9  (endoplasmic reticulum)

14916. PAS_chr4_0692_ERNG_FLII_NG_Rot2p_complex ER Glycan trimming II (PAS_chr4_0692_ERNG_FLII_NG_sec_Rot2p_complex)
   2 H2O + PAS_chr4_0692_G2M9 → 2 D-Glucose + PAS_chr4_0692_G1M9  (endoplasmic reticulum)

14917. PAS_chr4_0692_ERNG_FLIII_NG_Rot2p_complex ER Glycan trimming III (PAS_chr4_0692_ERNG_FLIII_NG_sec_Rot2p_complex)
   2 H2O + PAS_chr4_0692_G1M9 → 2 D-Glucose + PAS_chr4_0692_M9  (endoplasmic reticulum)

14918. PAS_chr4_0692_ERNG_FLIV_NG_Mns1p_complex ER demanosylation I (PAS_chr4_0692_ERNG_FLIV_NG_sec_Mns1p_complex)
   2 H2O + PAS_chr4_0692_M9 → 2 D-Mannose + PAS_chr4_0692_M8  (endoplasmic reticulum)

14919. PAS_chr4_0692_M8_COPII_TransM_ERGL1B_sec_Sec12p_Sar1p_Sec23p_Sec24p_Bet1p_Bos1p_complex Pre budding complex forming for soluble proteins (PAS_chr4_0692_COPII_TransM_ERGL1B_sec_Sec12p_Sar1p_Sec23p_Sec24p_Bet1p_Bos1p_complex)
   H2O + GTP + PAS_chr4_0692_M8 → Phosphate + H+ + GDP + PAS_chr4_0692_M8_COP_coated  (endoplasmic reticulum)

14920. PAS_chr4_0692_M8_COPII_TransM_ERGL1B_sec_Sec12p_Sar1p_Shl23p_Lst1p_Bet1p_Bos1p_complex Pre budding complex forming for soluble proteins (PAS_chr4_0692_COPII_TransM_ERGL1B_sec_Sec12p_Sar1p_Shl23p_Lst1p_Bet1p_Bos1p_complex)
   H2O + GTP + PAS_chr4_0692_M8 → Phosphate + H+ + GDP + PAS_chr4_0692_M8_COP_coated  (endoplasmic reticulum)

14921. PAS chr4 0692 M9 ERAD misfold sec Kar2p complex (PAS_chr4_0692_misfold_ERAD_sec_Kar2p_complex)
   11 ATP + 11 H2O + PAS_chr4_0692_M9 → 11 ADP + 11 Phosphate + 11 H+ + PAS_chr4_0692_M9_misf  (endoplasmic reticulum)

14922. PAS chr4 0692 M9 ERAD2B (PAS_chr4_0692_ERAD2B)
   PAS_chr4_0692_M9_misf → PAS_chr4_0692_M9_misf_G1  (endoplasmic reticulum)

14923. PAS_chr4_0692_M9_ER demanosylation_s_ERAD3A_sec_Mns1p_complex (PAS_chr4_0692_ERAD3A_sec_Mns1p_complex)
   2 H2O + PAS_chr4_0692_M9_misf_G1 → 2 D-Mannose + PAS_chr4_0692_M9_misf_G2  (endoplasmic reticulum)

14924. PAS_chr4_0692_M9_ERNG_FL_NG_Htm1p_Pdi1P complex ER demanosylation (PAS_chr4_0692_ERAD4A_sec_Mnl1p_Pdi1p_complex)
   2 H2O + PAS_chr4_0692_M9_misf_G2 → 2 D-Mannose + PAS_chr4_0692_M9_misf_G3  (endoplasmic reticulum)

14925. PAS chr4 0692 M9 GPImisfoldII (PAS_chr4_0692_ERAD5B)
   PAS_chr4_0692_M9_misf_G3 → PAS_chr4_0692_M9_misf_G4  (endoplasmic reticulum)

14926. PAS_chr4_0692_M9_Survaliancecplx formation of misfoled protein_Yos9p_Hrd3p_Hrd1p_Usa1p_Der1p (PAS_chr4_0692_ERADL_sec_Ubc6p_Ubc7p_Yos9p_Hrd1p_Hrd3p_Der1p_Usa1p_complex)
   PAS_chr4_0692_M9_misf_G4 → PAS_chr4_0692_M9_misf_G5  (endoplasmic reticulum)

14927. PAS chr4 0692 M9 cycle accumulation (PAS_chr4_0692_cycle_accumulation)
   PAS_chr4_0692_M9_misf → PAS_chr4_0692_M9_misf2  (endoplasmic reticulum)

14928. PAS chr4 0692 M9 cycle accumulation sec acc kar2p complex (PAS_chr4_0692_cycle_accumulation_sec_acc_Kar2p_complex)
   110 ATP + 110 H2O + PAS_chr4_0692_M9_misf2 → 110 ADP + 110 Phosphate + 110 H+ + PAS_chr4_0692_M9_misfolding_acc  (endoplasmic reticulum)

14929. PAS_chr4_0700 folding into c (PAS_chr4_0700_folding_c)
   PAS_chr4_0700_peptide → PAS_chr4_0700_folding  (cytoplasm)

14930. PAS_chr4_0700 Misfolding (PAS_chr4_0700_misfold_c)
   PAS_chr4_0700_folding → PAS_chr4_0700_misfolding  (cytoplasm)

14931. PAS_chr4_0700 Misfolding (PAS_chr4_0700_degradation_misfolding_c)
   PAS_chr4_0700_misfolding → PAS_chr4_0700_subunit  (cytoplasm)

14932. r_PAS_chr4_0700_subunit_degradation
   1120 H2O + 1120 ATP + PAS_chr4_0700_subunit → 1120 H+ + 1120 Phosphate + 33 L-Glutamine + 50 L-Glutamate + 1120 ADP + 13 L-Methionine + 91 L-Serine + 27 L-Alanine + 41 L-Aspartate + 31 Glycine + 73 L-Asparagine + 33 L-Arginine + 9 L-Tryptophan + 46 L-Phenylalanine + 70 L-Lysine + 23 L-Tyrosine + 56 L-Threonine + 12 L-Cysteine + 90 L-Leucine + 19 L-Histidine + 43 L-Valine + 36 L-Proline + 67 L-Isoleucine  (cytoplasm)

14933. PAS_chr4_0703 folding into c (PAS_chr4_0703_folding_c)
   PAS_chr4_0703_peptide → PAS_chr4_0703_folding  (cytoplasm)

14934. PAS_chr4_0703 Misfolding (PAS_chr4_0703_misfold_c)
   PAS_chr4_0703_folding → PAS_chr4_0703_misfolding  (cytoplasm)

14935. PAS_chr4_0703 Misfolding (PAS_chr4_0703_degradation_misfolding_c)
   PAS_chr4_0703_misfolding → PAS_chr4_0703_subunit  (cytoplasm)

14936. r_PAS_chr4_0703_subunit_degradation
   729 H2O + 729 ATP + PAS_chr4_0703_subunit → 729 H+ + 729 Phosphate + 13 L-Glutamine + 38 L-Glutamate + 729 ADP + 6 L-Methionine + 40 L-Serine + 42 L-Alanine + 36 L-Aspartate + 52 Glycine + 22 L-Asparagine + 22 L-Arginine + 3 L-Tryptophan + 26 L-Phenylalanine + 40 L-Lysine + 25 L-Tyrosine + 35 L-Threonine + 7 L-Cysteine + 49 L-Leucine + 8 L-Histidine + 43 L-Valine + 26 L-Proline + 29 L-Isoleucine  (cytoplasm)

14937. PAS_chr4_0709 folding into c (PAS_chr4_0709_folding_c)
   PAS_chr4_0709_peptide → PAS_chr4_0709_folding  (cytoplasm)

14938. PAS_chr4_0709 Misfolding (PAS_chr4_0709_misfold_c)
   PAS_chr4_0709_folding → PAS_chr4_0709_misfolding  (cytoplasm)

14939. PAS_chr4_0709 Misfolding (PAS_chr4_0709_degradation_misfolding_c)
   PAS_chr4_0709_misfolding → PAS_chr4_0709_subunit  (cytoplasm)

14940. r_PAS_chr4_0709_subunit_degradation
   1393 H2O + 1393 ATP + PAS_chr4_0709_subunit → 1393 H+ + 1393 Phosphate + 28 L-Glutamine + 79 L-Glutamate + 1393 ADP + 19 L-Methionine + 59 L-Serine + 56 L-Alanine + 76 L-Aspartate + 58 Glycine + 45 L-Asparagine + 55 L-Arginine + 23 L-Tryptophan + 45 L-Phenylalanine + 90 L-Lysine + 49 L-Tyrosine + 62 L-Threonine + 8 L-Cysteine + 97 L-Leucine + 18 L-Histidine + 82 L-Valine + 51 L-Proline + 73 L-Isoleucine  (cytoplasm)

14941. PAS_chr4_0712_Post_translation_PSTA_sec_RAC_complex
   PAS_chr4_0712_peptide → PAS_chr4_0712_translocate_1  (cytoplasm)

14942. PAS_chr4_0712_Post_translation_PSTA_sec_Ssa1_Ydj1_Snl1_complex
   H2O + ATP + PAS_chr4_0712_translocate_1 → H+ + Phosphate + ADP + PAS_chr4_0712_translocate_2  (cytoplasm)

14943. PAS_chr4_0712_Post_translation_PSTA_sec_SEC61SEC63C_complex
   PAS_chr4_0712_translocate_2 → PAS_chr4_0712_translocate_3  (cytoplasm)

14944. PAS_chr4_0712_OG_EROG_Pmt2p_Pmt5p_Pmt1p_Pmt6p_Pmt4p_complex ER O-glycosylation (PAS_chr4_0712_OG_EROG_sec_Pmt2p_Pmt5p_Pmt1p_Pmt6p_Pmt4p_complex)
   2 Dolichyl phosphate D-mannose + PAS_chr4_0712 → 2 Dolichyl phosphate + PAS_chr4_0712_OG_M1  (endoplasmic reticulum)

14945. PAS chr4 0712 OG M1 ERAD misfold sec Kar2p complex (PAS_chr4_0712_misfold_ERAD_sec_Kar2p_complex)
   12 ATP + 12 H2O + PAS_chr4_0712_OG_M1 → 12 ADP + 12 Phosphate + 12 H+ + PAS_chr4_0712_OG_M1_misf  (endoplasmic reticulum)

14946. PAS chr4 0712 OG M1 ERAD2B (PAS_chr4_0712_ERAD2B)
   PAS_chr4_0712_OG_M1_misf → PAS_chr4_0712_OG_M1_misf_G1  (endoplasmic reticulum)

14947. PAS_chr4_0712_OG_M1_ER no real function3 (PAS_chr4_0712_ERAD3B)
   PAS_chr4_0712_OG_M1_misf_G1 → PAS_chr4_0712_OG_M1_misf_G2  (endoplasmic reticulum)

14948. PAS_chr4_0712_OG_M1_ER no real function4 (PAS_chr4_0712_ERAD4B)
   PAS_chr4_0712_OG_M1_misf_G2 → PAS_chr4_0712_OG_M1_misf_G3  (endoplasmic reticulum)

14949. PAS chr4 0712 OG M1 GPImisfoldII (PAS_chr4_0712_ERAD5B)
   PAS_chr4_0712_OG_M1_misf_G3 → PAS_chr4_0712_OG_M1_misf_G4  (endoplasmic reticulum)

14950. PAS chr4 0712 OG M1 sec Ubc6p Ubc7p Hrd1p Hrd3p Der1p complex (PAS_chr4_0712_ERADM_sec_Ubc6p_Ubc7p_Hrd1p_Hrd3p_Der1p_complex)
   PAS_chr4_0712_OG_M1_misf_G4 → PAS_chr4_0712_OG_M1_misf_G5  (endoplasmic reticulum)

14951. PAS chr4 0712 OG M1 ERADM2 sec Ubc6p Ubc7p Doa10p complex (PAS_chr4_0712_ERADM2_sec_Ubc6p_Ubc7p_Doa10p_complex)
   PAS_chr4_0712_OG_M1_misf_G4 → PAS_chr4_0712_OG_M1_misf_G5  (endoplasmic reticulum)

14952. PAS chr4 0712 OG M1 cycle accumulation (PAS_chr4_0712_cycle_accumulation)
   PAS_chr4_0712_OG_M1_misf → PAS_chr4_0712_OG_M1_misf2  (endoplasmic reticulum)

14953. PAS chr4 0712 OG M1 cycle accumulation sec acc kar2p complex (PAS_chr4_0712_cycle_accumulation_sec_acc_Kar2p_complex)
   120 ATP + 120 H2O + PAS_chr4_0712_OG_M1_misf2 → 120 ADP + 120 Phosphate + 120 H+ + PAS_chr4_0712_OG_M1_misfolding_acc  (endoplasmic reticulum)

14954. PAS_chr4_0712_OG_M1_COPII_TransM_ERGL1B_sec_Sec12p_Sar1p_Sec23p_Sec24p_Bet1p_Bos1p_complex Pre budding complex forming for soluble proteins (PAS_chr4_0712_COPII_TransM_ERGL1B_sec_Sec12p_Sar1p_Sec23p_Sec24p_Bet1p_Bos1p_complex)
   H2O + GTP + PAS_chr4_0712_OG_M1 → Phosphate + H+ + GDP + PAS_chr4_0712_OG_M1_COP_coated  (endoplasmic reticulum)

14955. PAS_chr4_0712_OG_M1_COPII_TransM_ERGL1B_sec_Sec12p_Sar1p_Shl23p_Lst1p_Bet1p_Bos1p_complex Pre budding complex forming for soluble proteins (PAS_chr4_0712_COPII_TransM_ERGL1B_sec_Sec12p_Sar1p_Shl23p_Lst1p_Bet1p_Bos1p_complex)
   H2O + GTP + PAS_chr4_0712_OG_M1 → Phosphate + H+ + GDP + PAS_chr4_0712_OG_M1_COP_coated  (endoplasmic reticulum)

14956. PAS_chr4_0730 folding into c (PAS_chr4_0730_folding_c)
   PAS_chr4_0730_peptide → PAS_chr4_0730_folding  (cytoplasm)

14957. PAS_chr4_0730 Misfolding (PAS_chr4_0730_misfold_c)
   PAS_chr4_0730_folding → PAS_chr4_0730_misfolding  (cytoplasm)

14958. PAS_chr4_0730 Misfolding (PAS_chr4_0730_degradation_misfolding_c)
   PAS_chr4_0730_misfolding → PAS_chr4_0730_subunit  (cytoplasm)

14959. r_PAS_chr4_0730_subunit_degradation
   304 H2O + 304 ATP + PAS_chr4_0730_subunit → 304 H+ + 304 Phosphate + 5 L-Glutamine + 21 L-Glutamate + 304 ADP + 5 L-Methionine + 11 L-Serine + 11 L-Alanine + 15 L-Aspartate + 20 Glycine + 14 L-Asparagine + 7 L-Arginine + 3 L-Tryptophan + 16 L-Phenylalanine + 12 L-Lysine + 7 L-Tyrosine + 13 L-Threonine + 5 L-Cysteine + 16 L-Leucine + 7 L-Histidine + 20 L-Valine + 11 L-Proline + 16 L-Isoleucine  (cytoplasm)

14960. PAS_chr4_0731 folding into c (PAS_chr4_0731_folding_c)
   PAS_chr4_0731_peptide → PAS_chr4_0731_folding  (cytoplasm)

14961. PAS_chr4_0731 Misfolding (PAS_chr4_0731_misfold_c)
   PAS_chr4_0731_folding → PAS_chr4_0731_misfolding  (cytoplasm)

14962. PAS_chr4_0731 Misfolding (PAS_chr4_0731_degradation_misfolding_c)
   PAS_chr4_0731_misfolding → PAS_chr4_0731_subunit  (cytoplasm)

14963. r_PAS_chr4_0731_subunit_degradation
   569 H2O + 569 ATP + PAS_chr4_0731_subunit → 569 H+ + 569 Phosphate + 16 L-Glutamine + 41 L-Glutamate + 569 ADP + 12 L-Methionine + 28 L-Serine + 25 L-Alanine + 31 L-Aspartate + 32 Glycine + 9 L-Asparagine + 20 L-Arginine + 9 L-Phenylalanine + 44 L-Lysine + 9 L-Tyrosine + 23 L-Threonine + 4 L-Cysteine + 45 L-Leucine + 8 L-Histidine + 24 L-Valine + 26 L-Proline + 33 L-Isoleucine  (cytoplasm)

14964. PAS_chr4_0732_Post_translation_PSTA_sec_RAC_complex
   PAS_chr4_0732_peptide → PAS_chr4_0732_translocate_1  (cytoplasm)

14965. PAS_chr4_0732_Post_translation_PSTA_sec_Ssa1_Ydj1_Snl1_complex
   H2O + ATP + PAS_chr4_0732_translocate_1 → H+ + Phosphate + ADP + PAS_chr4_0732_translocate_2  (cytoplasm)

14966. PAS_chr4_0732_Post_translation_PSTA_sec_SEC61SEC63C_complex
   PAS_chr4_0732_translocate_2 → PAS_chr4_0732_translocate_3  (cytoplasm)

14967. PAS_chr4_0732_ERNG_NG_OSTC_complex ER N-glycosylation (PAS_chr4_0732_ERNG_NG_sec_OSTC_complex)
   (Glc)3(GlcNAc)2(Man)9(PP-Dol)1 + PAS_chr4_0732 → Dolichyl phosphate + PAS_chr4_0732_G3M9  (endoplasmic reticulum)

14968. PAS_chr4_0732_ERNG_FLI_NG_Cwh41p_complex ER Glycan trimming I (PAS_chr4_0732_ERNG_FLI_NG_sec_Cwh41p_complex)
   H2O + PAS_chr4_0732_G3M9 → D-Glucose + PAS_chr4_0732_G2M9  (endoplasmic reticulum)

14969. PAS_chr4_0732_ERNG_FLII_NG_Rot2p_complex ER Glycan trimming II (PAS_chr4_0732_ERNG_FLII_NG_sec_Rot2p_complex)
   H2O + PAS_chr4_0732_G2M9 → D-Glucose + PAS_chr4_0732_G1M9  (endoplasmic reticulum)

14970. PAS_chr4_0732_ERNG_FLIII_NG_Rot2p_complex ER Glycan trimming III (PAS_chr4_0732_ERNG_FLIII_NG_sec_Rot2p_complex)
   H2O + PAS_chr4_0732_G1M9 → D-Glucose + PAS_chr4_0732_M9  (endoplasmic reticulum)

14971. PAS_chr4_0732_ERNG_FLIV_NG_Mns1p_complex ER demanosylation I (PAS_chr4_0732_ERNG_FLIV_NG_sec_Mns1p_complex)
   H2O + PAS_chr4_0732_M9 → D-Mannose + PAS_chr4_0732_M8  (endoplasmic reticulum)

14972. PAS_chr4_0732_M8_COPII_TransM_ERGL1B_sec_Sec12p_Sar1p_Sec23p_Sec24p_Bet1p_Bos1p_complex Pre budding complex forming for soluble proteins (PAS_chr4_0732_COPII_TransM_ERGL1B_sec_Sec12p_Sar1p_Sec23p_Sec24p_Bet1p_Bos1p_complex)
   H2O + GTP + PAS_chr4_0732_M8 → Phosphate + H+ + GDP + PAS_chr4_0732_M8_COP_coated  (endoplasmic reticulum)

14973. PAS_chr4_0732_M8_COPII_TransM_ERGL1B_sec_Sec12p_Sar1p_Shl23p_Lst1p_Bet1p_Bos1p_complex Pre budding complex forming for soluble proteins (PAS_chr4_0732_COPII_TransM_ERGL1B_sec_Sec12p_Sar1p_Shl23p_Lst1p_Bet1p_Bos1p_complex)
   H2O + GTP + PAS_chr4_0732_M8 → Phosphate + H+ + GDP + PAS_chr4_0732_M8_COP_coated  (endoplasmic reticulum)

14974. PAS chr4 0732 M9 ERAD misfold sec Kar2p complex (PAS_chr4_0732_misfold_ERAD_sec_Kar2p_complex)
   29 ATP + 29 H2O + PAS_chr4_0732_M9 → 29 ADP + 29 Phosphate + 29 H+ + PAS_chr4_0732_M9_misf  (endoplasmic reticulum)

14975. PAS chr4 0732 M9 ERAD2B (PAS_chr4_0732_ERAD2B)
   PAS_chr4_0732_M9_misf → PAS_chr4_0732_M9_misf_G1  (endoplasmic reticulum)

14976. PAS_chr4_0732_M9_ER demanosylation_s_ERAD3A_sec_Mns1p_complex (PAS_chr4_0732_ERAD3A_sec_Mns1p_complex)
   H2O + PAS_chr4_0732_M9_misf_G1 → D-Mannose + PAS_chr4_0732_M9_misf_G2  (endoplasmic reticulum)

14977. PAS_chr4_0732_M9_ERNG_FL_NG_Htm1p_Pdi1P complex ER demanosylation (PAS_chr4_0732_ERAD4A_sec_Mnl1p_Pdi1p_complex)
   H2O + PAS_chr4_0732_M9_misf_G2 → D-Mannose + PAS_chr4_0732_M9_misf_G3  (endoplasmic reticulum)

14978. PAS chr4 0732 M9 GPImisfoldII (PAS_chr4_0732_ERAD5B)
   PAS_chr4_0732_M9_misf_G3 → PAS_chr4_0732_M9_misf_G4  (endoplasmic reticulum)

14979. PAS_chr4_0732_M9_Survaliancecplx formation of misfoled protein_Yos9p_Hrd3p_Hrd1p_Usa1p_Der1p (PAS_chr4_0732_ERADL_sec_Ubc6p_Ubc7p_Yos9p_Hrd1p_Hrd3p_Der1p_Usa1p_complex)
   PAS_chr4_0732_M9_misf_G4 → PAS_chr4_0732_M9_misf_G5  (endoplasmic reticulum)

14980. PAS chr4 0732 M9 cycle accumulation (PAS_chr4_0732_cycle_accumulation)
   PAS_chr4_0732_M9_misf → PAS_chr4_0732_M9_misf2  (endoplasmic reticulum)

14981. PAS chr4 0732 M9 cycle accumulation sec acc kar2p complex (PAS_chr4_0732_cycle_accumulation_sec_acc_Kar2p_complex)
   290 ATP + 290 H2O + PAS_chr4_0732_M9_misf2 → 290 ADP + 290 Phosphate + 290 H+ + PAS_chr4_0732_M9_misfolding_acc  (endoplasmic reticulum)

14982. PAS_chr4_0736 folding into c (PAS_chr4_0736_folding_c)
   PAS_chr4_0736_peptide → PAS_chr4_0736_folding  (cytoplasm)

14983. PAS_chr4_0736 Misfolding (PAS_chr4_0736_misfold_c)
   PAS_chr4_0736_folding → PAS_chr4_0736_misfolding  (cytoplasm)

14984. PAS_chr4_0736 Misfolding (PAS_chr4_0736_degradation_misfolding_c)
   PAS_chr4_0736_misfolding → PAS_chr4_0736_subunit  (cytoplasm)

14985. r_PAS_chr4_0736_subunit_degradation
   573 H2O + 573 ATP + PAS_chr4_0736_subunit → 573 H+ + 573 Phosphate + 16 L-Glutamine + 42 L-Glutamate + 573 ADP + 15 L-Methionine + 21 L-Serine + 28 L-Alanine + 28 L-Aspartate + 33 Glycine + 14 L-Asparagine + 32 L-Arginine + 3 L-Tryptophan + 14 L-Phenylalanine + 34 L-Lysine + 10 L-Tyrosine + 26 L-Threonine + 7 L-Cysteine + 31 L-Leucine + L-Histidine + 30 L-Valine + 25 L-Proline + 32 L-Isoleucine  (cytoplasm)

14986. PAS_chr4_0737_Post_translation_PSTA_sec_RAC_complex
   PAS_chr4_0737_peptide → PAS_chr4_0737_translocate_1  (cytoplasm)

14987. PAS_chr4_0737_Post_translation_PSTA_sec_Ssa1_Ydj1_Snl1_complex
   H2O + ATP + PAS_chr4_0737_translocate_1 → H+ + Phosphate + ADP + PAS_chr4_0737_translocate_2  (cytoplasm)

14988. PAS_chr4_0737_Post_translation_PSTA_sec_SEC61SEC63C_complex
   PAS_chr4_0737_translocate_2 → PAS_chr4_0737_translocate_3  (cytoplasm)

14989. PAS_chr4_0737_OG_EROG_Pmt2p_Pmt5p_Pmt1p_Pmt6p_Pmt4p_complex ER O-glycosylation (PAS_chr4_0737_OG_EROG_sec_Pmt2p_Pmt5p_Pmt1p_Pmt6p_Pmt4p_complex)
   Dolichyl phosphate D-mannose + PAS_chr4_0737 → Dolichyl phosphate + PAS_chr4_0737_OG_M1  (endoplasmic reticulum)

14990. PAS_chr4_0737_OG_M1_ERNG_NG_OSTC_complex ER N-glycosylation (PAS_chr4_0737_ERNG_NG_sec_OSTC_complex)
   (Glc)3(GlcNAc)2(Man)9(PP-Dol)1 + PAS_chr4_0737_OG_M1 → Dolichyl phosphate + PAS_chr4_0737_OG_M1_G3M9  (endoplasmic reticulum)

14991. PAS_chr4_0737_OG_M1_ERNG_FLI_NG_Cwh41p_complex ER Glycan trimming I (PAS_chr4_0737_ERNG_FLI_NG_sec_Cwh41p_complex)
   H2O + PAS_chr4_0737_OG_M1_G3M9 → D-Glucose + PAS_chr4_0737_OG_M1_G2M9  (endoplasmic reticulum)

14992. PAS_chr4_0737_OG_M1_ERNG_FLII_NG_Rot2p_complex ER Glycan trimming II (PAS_chr4_0737_ERNG_FLII_NG_sec_Rot2p_complex)
   H2O + PAS_chr4_0737_OG_M1_G2M9 → D-Glucose + PAS_chr4_0737_OG_M1_G1M9  (endoplasmic reticulum)

14993. PAS_chr4_0737_OG_M1_ERNG_FLIII_NG_Rot2p_complex ER Glycan trimming III (PAS_chr4_0737_ERNG_FLIII_NG_sec_Rot2p_complex)
   H2O + PAS_chr4_0737_OG_M1_G1M9 → D-Glucose + PAS_chr4_0737_OG_M1_M9  (endoplasmic reticulum)

14994. PAS_chr4_0737_OG_M1_ERNG_FLIV_NG_Mns1p_complex ER demanosylation I (PAS_chr4_0737_ERNG_FLIV_NG_sec_Mns1p_complex)
   H2O + PAS_chr4_0737_OG_M1_M9 → D-Mannose + PAS_chr4_0737_OG_M1_M8  (endoplasmic reticulum)

14995. PAS_chr4_0737_OG_M1_M8_COPII_TransM_ERGL1B_sec_Sec12p_Sar1p_Sec23p_Sec24p_Bet1p_Bos1p_complex Pre budding complex forming for soluble proteins (PAS_chr4_0737_COPII_TransM_ERGL1B_sec_Sec12p_Sar1p_Sec23p_Sec24p_Bet1p_Bos1p_complex)
   H2O + GTP + PAS_chr4_0737_OG_M1_M8 → Phosphate + H+ + GDP + PAS_chr4_0737_OG_M1_M8_COP_coated  (endoplasmic reticulum)

14996. PAS_chr4_0737_OG_M1_M8_COPII_TransM_ERGL1B_sec_Sec12p_Sar1p_Shl23p_Lst1p_Bet1p_Bos1p_complex Pre budding complex forming for soluble proteins (PAS_chr4_0737_COPII_TransM_ERGL1B_sec_Sec12p_Sar1p_Shl23p_Lst1p_Bet1p_Bos1p_complex)
   H2O + GTP + PAS_chr4_0737_OG_M1_M8 → Phosphate + H+ + GDP + PAS_chr4_0737_OG_M1_M8_COP_coated  (endoplasmic reticulum)

14997. PAS chr4 0737 OG M1 M9 ERAD misfold sec Kar2p complex (PAS_chr4_0737_misfold_ERAD_sec_Kar2p_complex)
   8 ATP + 8 H2O + PAS_chr4_0737_OG_M1_M9 → 8 ADP + 8 Phosphate + 8 H+ + PAS_chr4_0737_OG_M1_M9_misf  (endoplasmic reticulum)

14998. PAS chr4 0737 OG M1 M9 ERAD2B (PAS_chr4_0737_ERAD2B)
   PAS_chr4_0737_OG_M1_M9_misf → PAS_chr4_0737_OG_M1_M9_misf_G1  (endoplasmic reticulum)

14999. PAS_chr4_0737_OG_M1_M9_ER demanosylation_s_ERAD3A_sec_Mns1p_complex (PAS_chr4_0737_ERAD3A_sec_Mns1p_complex)
   H2O + PAS_chr4_0737_OG_M1_M9_misf_G1 → D-Mannose + PAS_chr4_0737_OG_M1_M9_misf_G2  (endoplasmic reticulum)

15000. PAS_chr4_0737_OG_M1_M9_ERNG_FL_NG_Htm1p_Pdi1P complex ER demanosylation (PAS_chr4_0737_ERAD4A_sec_Mnl1p_Pdi1p_complex)
   H2O + PAS_chr4_0737_OG_M1_M9_misf_G2 → D-Mannose + PAS_chr4_0737_OG_M1_M9_misf_G3  (endoplasmic reticulum)

15001. PAS chr4 0737 OG M1 M9 GPImisfoldII (PAS_chr4_0737_ERAD5B)
   PAS_chr4_0737_OG_M1_M9_misf_G3 → PAS_chr4_0737_OG_M1_M9_misf_G4  (endoplasmic reticulum)

15002. PAS_chr4_0737_OG_M1_M9_Survaliancecplx formation of misfoled protein_Yos9p_Hrd3p_Hrd1p_Usa1p_Der1p (PAS_chr4_0737_ERADL_sec_Ubc6p_Ubc7p_Yos9p_Hrd1p_Hrd3p_Der1p_Usa1p_complex)
   PAS_chr4_0737_OG_M1_M9_misf_G4 → PAS_chr4_0737_OG_M1_M9_misf_G5  (endoplasmic reticulum)

15003. PAS chr4 0737 OG M1 M9 cycle accumulation (PAS_chr4_0737_cycle_accumulation)
   PAS_chr4_0737_OG_M1_M9_misf → PAS_chr4_0737_OG_M1_M9_misf2  (endoplasmic reticulum)

15004. PAS chr4 0737 OG M1 M9 cycle accumulation sec acc kar2p complex (PAS_chr4_0737_cycle_accumulation_sec_acc_Kar2p_complex)
   80 ATP + 80 H2O + PAS_chr4_0737_OG_M1_M9_misf2 → 80 ADP + 80 Phosphate + 80 H+ + PAS_chr4_0737_OG_M1_M9_misfolding_acc  (endoplasmic reticulum)

15005. PAS_chr4_0743_Post_translation_PSTA_sec_RAC_complex
   PAS_chr4_0743_peptide → PAS_chr4_0743_translocate_1  (cytoplasm)

15006. PAS_chr4_0743_Post_translation_PSTA_sec_Ssa1_Ydj1_Snl1_complex
   H2O + ATP + PAS_chr4_0743_translocate_1 → H+ + Phosphate + ADP + PAS_chr4_0743_translocate_2  (cytoplasm)

15007. PAS_chr4_0743_Post_translation_PSTA_sec_SEC61SEC63C_complex
   PAS_chr4_0743_translocate_2 → PAS_chr4_0743_translocate_3  (cytoplasm)

15008. PAS_chr4_0743_ERNG_NG_OSTC_complex ER N-glycosylation (PAS_chr4_0743_ERNG_NG_sec_OSTC_complex)
   2 (Glc)3(GlcNAc)2(Man)9(PP-Dol)1 + PAS_chr4_0743 → 2 Dolichyl phosphate + PAS_chr4_0743_G3M9  (endoplasmic reticulum)

15009. PAS_chr4_0743_ERNG_FLI_NG_Cwh41p_complex ER Glycan trimming I (PAS_chr4_0743_ERNG_FLI_NG_sec_Cwh41p_complex)
   2 H2O + PAS_chr4_0743_G3M9 → 2 D-Glucose + PAS_chr4_0743_G2M9  (endoplasmic reticulum)

15010. PAS_chr4_0743_ERNG_FLII_NG_Rot2p_complex ER Glycan trimming II (PAS_chr4_0743_ERNG_FLII_NG_sec_Rot2p_complex)
   2 H2O + PAS_chr4_0743_G2M9 → 2 D-Glucose + PAS_chr4_0743_G1M9  (endoplasmic reticulum)

15011. PAS_chr4_0743_ERNG_FLIII_NG_Rot2p_complex ER Glycan trimming III (PAS_chr4_0743_ERNG_FLIII_NG_sec_Rot2p_complex)
   2 H2O + PAS_chr4_0743_G1M9 → 2 D-Glucose + PAS_chr4_0743_M9  (endoplasmic reticulum)

15012. PAS_chr4_0743_ERNG_FLIV_NG_Mns1p_complex ER demanosylation I (PAS_chr4_0743_ERNG_FLIV_NG_sec_Mns1p_complex)
   2 H2O + PAS_chr4_0743_M9 → 2 D-Mannose + PAS_chr4_0743_M8  (endoplasmic reticulum)

15013. PAS_chr4_0743_M8_COPII_TransM_ERGL1B_sec_Sec12p_Sar1p_Sec23p_Sec24p_Bet1p_Bos1p_complex Pre budding complex forming for soluble proteins (PAS_chr4_0743_COPII_TransM_ERGL1B_sec_Sec12p_Sar1p_Sec23p_Sec24p_Bet1p_Bos1p_complex)
   H2O + GTP + PAS_chr4_0743_M8 → Phosphate + H+ + GDP + PAS_chr4_0743_M8_COP_coated  (endoplasmic reticulum)

15014. PAS_chr4_0743_M8_COPII_TransM_ERGL1B_sec_Sec12p_Sar1p_Shl23p_Lst1p_Bet1p_Bos1p_complex Pre budding complex forming for soluble proteins (PAS_chr4_0743_COPII_TransM_ERGL1B_sec_Sec12p_Sar1p_Shl23p_Lst1p_Bet1p_Bos1p_complex)
   H2O + GTP + PAS_chr4_0743_M8 → Phosphate + H+ + GDP + PAS_chr4_0743_M8_COP_coated  (endoplasmic reticulum)

15015. PAS chr4 0743 M9 ERAD misfold sec Kar2p complex (PAS_chr4_0743_misfold_ERAD_sec_Kar2p_complex)
   10 ATP + 10 H2O + PAS_chr4_0743_M9 → 10 ADP + 10 Phosphate + 10 H+ + PAS_chr4_0743_M9_misf  (endoplasmic reticulum)

15016. PAS chr4 0743 M9 ERAD2B (PAS_chr4_0743_ERAD2B)
   PAS_chr4_0743_M9_misf → PAS_chr4_0743_M9_misf_G1  (endoplasmic reticulum)

15017. PAS_chr4_0743_M9_ER demanosylation_s_ERAD3A_sec_Mns1p_complex (PAS_chr4_0743_ERAD3A_sec_Mns1p_complex)
   2 H2O + PAS_chr4_0743_M9_misf_G1 → 2 D-Mannose + PAS_chr4_0743_M9_misf_G2  (endoplasmic reticulum)

15018. PAS_chr4_0743_M9_ERNG_FL_NG_Htm1p_Pdi1P complex ER demanosylation (PAS_chr4_0743_ERAD4A_sec_Mnl1p_Pdi1p_complex)
   2 H2O + PAS_chr4_0743_M9_misf_G2 → 2 D-Mannose + PAS_chr4_0743_M9_misf_G3  (endoplasmic reticulum)

15019. PAS chr4 0743 M9 GPImisfoldII (PAS_chr4_0743_ERAD5B)
   PAS_chr4_0743_M9_misf_G3 → PAS_chr4_0743_M9_misf_G4  (endoplasmic reticulum)

15020. PAS chr4 0743 M9 sec Ubc6p Ubc7p Hrd1p Hrd3p Der1p complex (PAS_chr4_0743_ERADM_sec_Ubc6p_Ubc7p_Hrd1p_Hrd3p_Der1p_complex)
   PAS_chr4_0743_M9_misf_G4 → PAS_chr4_0743_M9_misf_G5  (endoplasmic reticulum)

15021. PAS chr4 0743 M9 ERADM2 sec Ubc6p Ubc7p Doa10p complex (PAS_chr4_0743_ERADM2_sec_Ubc6p_Ubc7p_Doa10p_complex)
   PAS_chr4_0743_M9_misf_G4 → PAS_chr4_0743_M9_misf_G5  (endoplasmic reticulum)

15022. PAS chr4 0743 M9 cycle accumulation (PAS_chr4_0743_cycle_accumulation)
   PAS_chr4_0743_M9_misf → PAS_chr4_0743_M9_misf2  (endoplasmic reticulum)

15023. PAS chr4 0743 M9 cycle accumulation sec acc kar2p complex (PAS_chr4_0743_cycle_accumulation_sec_acc_Kar2p_complex)
   100 ATP + 100 H2O + PAS_chr4_0743_M9_misf2 → 100 ADP + 100 Phosphate + 100 H+ + PAS_chr4_0743_M9_misfolding_acc  (endoplasmic reticulum)

15024. PAS_chr4_0777_Post_translation_PSTA_sec_RAC_complex
   PAS_chr4_0777_peptide → PAS_chr4_0777_translocate_1  (cytoplasm)

15025. PAS_chr4_0777_Post_translation_PSTA_sec_Ssa1_Ydj1_Snl1_complex
   H2O + ATP + PAS_chr4_0777_translocate_1 → H+ + Phosphate + ADP + PAS_chr4_0777_translocate_2  (cytoplasm)

15026. PAS_chr4_0777_Post_translation_PSTA_sec_SEC61SEC63C_complex
   PAS_chr4_0777_translocate_2 → PAS_chr4_0777_translocate_3  (cytoplasm)

15027. PAS_chr4_0777_ERNG_NG_OSTC_complex ER N-glycosylation (PAS_chr4_0777_ERNG_NG_sec_OSTC_complex)
   2 (Glc)3(GlcNAc)2(Man)9(PP-Dol)1 + PAS_chr4_0777 → 2 Dolichyl phosphate + PAS_chr4_0777_G3M9  (endoplasmic reticulum)

15028. PAS_chr4_0777_ERNG_FLI_NG_Cwh41p_complex ER Glycan trimming I (PAS_chr4_0777_ERNG_FLI_NG_sec_Cwh41p_complex)
   2 H2O + PAS_chr4_0777_G3M9 → 2 D-Glucose + PAS_chr4_0777_G2M9  (endoplasmic reticulum)

15029. PAS_chr4_0777_ERNG_FLII_NG_Rot2p_complex ER Glycan trimming II (PAS_chr4_0777_ERNG_FLII_NG_sec_Rot2p_complex)
   2 H2O + PAS_chr4_0777_G2M9 → 2 D-Glucose + PAS_chr4_0777_G1M9  (endoplasmic reticulum)

15030. PAS_chr4_0777_ERNG_FLIII_NG_Rot2p_complex ER Glycan trimming III (PAS_chr4_0777_ERNG_FLIII_NG_sec_Rot2p_complex)
   2 H2O + PAS_chr4_0777_G1M9 → 2 D-Glucose + PAS_chr4_0777_M9  (endoplasmic reticulum)

15031. PAS_chr4_0777_ERNG_FLIV_NG_Mns1p_complex ER demanosylation I (PAS_chr4_0777_ERNG_FLIV_NG_sec_Mns1p_complex)
   2 H2O + PAS_chr4_0777_M9 → 2 D-Mannose + PAS_chr4_0777_M8  (endoplasmic reticulum)

15032. PAS_chr4_0777_M8_COPII_TransM_ERGL1B_sec_Sec12p_Sar1p_Sec23p_Sec24p_Bet1p_Bos1p_complex Pre budding complex forming for soluble proteins (PAS_chr4_0777_COPII_TransM_ERGL1B_sec_Sec12p_Sar1p_Sec23p_Sec24p_Bet1p_Bos1p_complex)
   H2O + GTP + PAS_chr4_0777_M8 → Phosphate + H+ + GDP + PAS_chr4_0777_M8_COP_coated  (endoplasmic reticulum)

15033. PAS_chr4_0777_M8_COPII_TransM_ERGL1B_sec_Sec12p_Sar1p_Shl23p_Lst1p_Bet1p_Bos1p_complex Pre budding complex forming for soluble proteins (PAS_chr4_0777_COPII_TransM_ERGL1B_sec_Sec12p_Sar1p_Shl23p_Lst1p_Bet1p_Bos1p_complex)
   H2O + GTP + PAS_chr4_0777_M8 → Phosphate + H+ + GDP + PAS_chr4_0777_M8_COP_coated  (endoplasmic reticulum)

15034. PAS chr4 0777 M9 ERAD misfold sec Kar2p complex (PAS_chr4_0777_misfold_ERAD_sec_Kar2p_complex)
   19 ATP + 19 H2O + PAS_chr4_0777_M9 → 19 ADP + 19 Phosphate + 19 H+ + PAS_chr4_0777_M9_misf  (endoplasmic reticulum)

15035. PAS chr4 0777 M9 ERAD2B (PAS_chr4_0777_ERAD2B)
   PAS_chr4_0777_M9_misf → PAS_chr4_0777_M9_misf_G1  (endoplasmic reticulum)

15036. PAS_chr4_0777_M9_ER demanosylation_s_ERAD3A_sec_Mns1p_complex (PAS_chr4_0777_ERAD3A_sec_Mns1p_complex)
   2 H2O + PAS_chr4_0777_M9_misf_G1 → 2 D-Mannose + PAS_chr4_0777_M9_misf_G2  (endoplasmic reticulum)

15037. PAS_chr4_0777_M9_ERNG_FL_NG_Htm1p_Pdi1P complex ER demanosylation (PAS_chr4_0777_ERAD4A_sec_Mnl1p_Pdi1p_complex)
   2 H2O + PAS_chr4_0777_M9_misf_G2 → 2 D-Mannose + PAS_chr4_0777_M9_misf_G3  (endoplasmic reticulum)

15038. PAS chr4 0777 M9 GPImisfoldII (PAS_chr4_0777_ERAD5B)
   PAS_chr4_0777_M9_misf_G3 → PAS_chr4_0777_M9_misf_G4  (endoplasmic reticulum)

15039. PAS chr4 0777 M9 sec Ubc6p Ubc7p Hrd1p Hrd3p Der1p complex (PAS_chr4_0777_ERADM_sec_Ubc6p_Ubc7p_Hrd1p_Hrd3p_Der1p_complex)
   PAS_chr4_0777_M9_misf_G4 → PAS_chr4_0777_M9_misf_G5  (endoplasmic reticulum)

15040. PAS chr4 0777 M9 ERADM2 sec Ubc6p Ubc7p Doa10p complex (PAS_chr4_0777_ERADM2_sec_Ubc6p_Ubc7p_Doa10p_complex)
   PAS_chr4_0777_M9_misf_G4 → PAS_chr4_0777_M9_misf_G5  (endoplasmic reticulum)

15041. PAS chr4 0777 M9 cycle accumulation (PAS_chr4_0777_cycle_accumulation)
   PAS_chr4_0777_M9_misf → PAS_chr4_0777_M9_misf2  (endoplasmic reticulum)

15042. PAS chr4 0777 M9 cycle accumulation sec acc kar2p complex (PAS_chr4_0777_cycle_accumulation_sec_acc_Kar2p_complex)
   190 ATP + 190 H2O + PAS_chr4_0777_M9_misf2 → 190 ADP + 190 Phosphate + 190 H+ + PAS_chr4_0777_M9_misfolding_acc  (endoplasmic reticulum)

15043. PAS_chr4_0780_Post_translation_PSTA_sec_RAC_complex
   PAS_chr4_0780_peptide → PAS_chr4_0780_translocate_1  (cytoplasm)

15044. PAS_chr4_0780_Post_translation_PSTA_sec_Ssa1_Ydj1_Snl1_complex
   H2O + ATP + PAS_chr4_0780_translocate_1 → H+ + Phosphate + ADP + PAS_chr4_0780_translocate_2  (cytoplasm)

15045. PAS_chr4_0780_Post_translation_PSTA_sec_SEC61SEC63C_complex
   PAS_chr4_0780_translocate_2 → PAS_chr4_0780_translocate_3  (cytoplasm)

15046. PAS_chr4_0783 folding into c (PAS_chr4_0783_folding_c)
   PAS_chr4_0783_peptide → PAS_chr4_0783_folding  (cytoplasm)

15047. PAS_chr4_0783 Misfolding (PAS_chr4_0783_misfold_c)
   PAS_chr4_0783_folding → PAS_chr4_0783_misfolding  (cytoplasm)

15048. PAS_chr4_0783 Misfolding (PAS_chr4_0783_degradation_misfolding_c)
   PAS_chr4_0783_misfolding → PAS_chr4_0783_subunit  (cytoplasm)

15049. r_PAS_chr4_0783_subunit_degradation
   807 H2O + 807 ATP + PAS_chr4_0783_subunit → 807 H+ + 807 Phosphate + 19 L-Glutamine + 39 L-Glutamate + 807 ADP + 12 L-Methionine + 50 L-Serine + 57 L-Alanine + 42 L-Aspartate + 47 Glycine + 25 L-Asparagine + 25 L-Arginine + 13 L-Tryptophan + 18 L-Phenylalanine + 38 L-Lysine + 21 L-Tyrosine + 43 L-Threonine + 11 L-Cysteine + 55 L-Leucine + 12 L-Histidine + 40 L-Valine + 20 L-Proline + 35 L-Isoleucine  (cytoplasm)

15050. PAS_chr4_0784_Post_translation_PSTA_sec_RAC_complex
   PAS_chr4_0784_peptide → PAS_chr4_0784_translocate_1  (cytoplasm)

15051. PAS_chr4_0784_Post_translation_PSTA_sec_Ssa1_Ydj1_Snl1_complex
   H2O + ATP + PAS_chr4_0784_translocate_1 → H+ + Phosphate + ADP + PAS_chr4_0784_translocate_2  (cytoplasm)

15052. PAS_chr4_0784_Post_translation_PSTA_sec_SEC61SEC63C_complex
   PAS_chr4_0784_translocate_2 → PAS_chr4_0784_translocate_3  (cytoplasm)

15053. PAS_chr4_0784_ERNG_NG_OSTC_complex ER N-glycosylation (PAS_chr4_0784_ERNG_NG_sec_OSTC_complex)
   (Glc)3(GlcNAc)2(Man)9(PP-Dol)1 + PAS_chr4_0784 → Dolichyl phosphate + PAS_chr4_0784_G3M9  (endoplasmic reticulum)

15054. PAS_chr4_0784_ERNG_FLI_NG_Cwh41p_complex ER Glycan trimming I (PAS_chr4_0784_ERNG_FLI_NG_sec_Cwh41p_complex)
   H2O + PAS_chr4_0784_G3M9 → D-Glucose + PAS_chr4_0784_G2M9  (endoplasmic reticulum)

15055. PAS_chr4_0784_ERNG_FLII_NG_Rot2p_complex ER Glycan trimming II (PAS_chr4_0784_ERNG_FLII_NG_sec_Rot2p_complex)
   H2O + PAS_chr4_0784_G2M9 → D-Glucose + PAS_chr4_0784_G1M9  (endoplasmic reticulum)

15056. PAS_chr4_0784_ERNG_FLIII_NG_Rot2p_complex ER Glycan trimming III (PAS_chr4_0784_ERNG_FLIII_NG_sec_Rot2p_complex)
   H2O + PAS_chr4_0784_G1M9 → D-Glucose + PAS_chr4_0784_M9  (endoplasmic reticulum)

15057. PAS_chr4_0784_ERNG_FLIV_NG_Mns1p_complex ER demanosylation I (PAS_chr4_0784_ERNG_FLIV_NG_sec_Mns1p_complex)
   H2O + PAS_chr4_0784_M9 → D-Mannose + PAS_chr4_0784_M8  (endoplasmic reticulum)

15058. PAS_chr4_0784_M8_COPII_TransM_ERGL1B_sec_Sec12p_Sar1p_Sec23p_Sec24p_Bet1p_Bos1p_complex Pre budding complex forming for soluble proteins (PAS_chr4_0784_COPII_TransM_ERGL1B_sec_Sec12p_Sar1p_Sec23p_Sec24p_Bet1p_Bos1p_complex)
   H2O + GTP + PAS_chr4_0784_M8 → Phosphate + H+ + GDP + PAS_chr4_0784_M8_COP_coated  (endoplasmic reticulum)

15059. PAS_chr4_0784_M8_COPII_TransM_ERGL1B_sec_Sec12p_Sar1p_Shl23p_Lst1p_Bet1p_Bos1p_complex Pre budding complex forming for soluble proteins (PAS_chr4_0784_COPII_TransM_ERGL1B_sec_Sec12p_Sar1p_Shl23p_Lst1p_Bet1p_Bos1p_complex)
   H2O + GTP + PAS_chr4_0784_M8 → Phosphate + H+ + GDP + PAS_chr4_0784_M8_COP_coated  (endoplasmic reticulum)

15060. PAS chr4 0784 M9 ERAD misfold sec Kar2p complex (PAS_chr4_0784_misfold_ERAD_sec_Kar2p_complex)
   8 ATP + 8 H2O + PAS_chr4_0784_M9 → 8 ADP + 8 Phosphate + 8 H+ + PAS_chr4_0784_M9_misf  (endoplasmic reticulum)

15061. PAS chr4 0784 M9 ERAD2B (PAS_chr4_0784_ERAD2B)
   PAS_chr4_0784_M9_misf → PAS_chr4_0784_M9_misf_G1  (endoplasmic reticulum)

15062. PAS_chr4_0784_M9_ER demanosylation_s_ERAD3A_sec_Mns1p_complex (PAS_chr4_0784_ERAD3A_sec_Mns1p_complex)
   H2O + PAS_chr4_0784_M9_misf_G1 → D-Mannose + PAS_chr4_0784_M9_misf_G2  (endoplasmic reticulum)

15063. PAS_chr4_0784_M9_ERNG_FL_NG_Htm1p_Pdi1P complex ER demanosylation (PAS_chr4_0784_ERAD4A_sec_Mnl1p_Pdi1p_complex)
   H2O + PAS_chr4_0784_M9_misf_G2 → D-Mannose + PAS_chr4_0784_M9_misf_G3  (endoplasmic reticulum)

15064. PAS chr4 0784 M9 GPImisfoldII (PAS_chr4_0784_ERAD5B)
   PAS_chr4_0784_M9_misf_G3 → PAS_chr4_0784_M9_misf_G4  (endoplasmic reticulum)

15065. PAS chr4 0784 M9 sec Ubc6p Ubc7p Hrd1p Hrd3p Der1p complex (PAS_chr4_0784_ERADM_sec_Ubc6p_Ubc7p_Hrd1p_Hrd3p_Der1p_complex)
   PAS_chr4_0784_M9_misf_G4 → PAS_chr4_0784_M9_misf_G5  (endoplasmic reticulum)

15066. PAS chr4 0784 M9 ERADM2 sec Ubc6p Ubc7p Doa10p complex (PAS_chr4_0784_ERADM2_sec_Ubc6p_Ubc7p_Doa10p_complex)
   PAS_chr4_0784_M9_misf_G4 → PAS_chr4_0784_M9_misf_G5  (endoplasmic reticulum)

15067. PAS chr4 0784 M9 cycle accumulation (PAS_chr4_0784_cycle_accumulation)
   PAS_chr4_0784_M9_misf → PAS_chr4_0784_M9_misf2  (endoplasmic reticulum)

15068. PAS chr4 0784 M9 cycle accumulation sec acc kar2p complex (PAS_chr4_0784_cycle_accumulation_sec_acc_Kar2p_complex)
   80 ATP + 80 H2O + PAS_chr4_0784_M9_misf2 → 80 ADP + 80 Phosphate + 80 H+ + PAS_chr4_0784_M9_misfolding_acc  (endoplasmic reticulum)

15069. PAS_chr4_0785 folding into c (PAS_chr4_0785_folding_c)
   PAS_chr4_0785_peptide → PAS_chr4_0785_folding  (cytoplasm)

15070. PAS_chr4_0785 Misfolding (PAS_chr4_0785_misfold_c)
   PAS_chr4_0785_folding → PAS_chr4_0785_misfolding  (cytoplasm)

15071. PAS_chr4_0785 Misfolding (PAS_chr4_0785_degradation_misfolding_c)
   PAS_chr4_0785_misfolding → PAS_chr4_0785_subunit  (cytoplasm)

15072. r_PAS_chr4_0785_subunit_degradation
   482 H2O + 482 ATP + PAS_chr4_0785_subunit → 482 H+ + 482 Phosphate + 12 L-Glutamine + 24 L-Glutamate + 482 ADP + 11 L-Methionine + 27 L-Serine + 30 L-Alanine + 23 L-Aspartate + 35 Glycine + 16 L-Asparagine + 21 L-Arginine + 8 L-Tryptophan + 10 L-Phenylalanine + 21 L-Lysine + 19 L-Tyrosine + 14 L-Threonine + 7 L-Cysteine + 20 L-Leucine + 11 L-Histidine + 19 L-Valine + 19 L-Proline + 25 L-Isoleucine  (cytoplasm)

15073. PAS_chr4_0786 folding into c (PAS_chr4_0786_folding_c)
   PAS_chr4_0786_peptide → PAS_chr4_0786_folding  (cytoplasm)

15074. PAS_chr4_0786 Misfolding (PAS_chr4_0786_misfold_c)
   PAS_chr4_0786_folding → PAS_chr4_0786_misfolding  (cytoplasm)

15075. PAS_chr4_0786 Misfolding (PAS_chr4_0786_degradation_misfolding_c)
   PAS_chr4_0786_misfolding → PAS_chr4_0786_subunit  (cytoplasm)

15076. r_PAS_chr4_0786_subunit_degradation
   200 H2O + 200 ATP + PAS_chr4_0786_subunit → 200 H+ + 200 Phosphate + 3 L-Glutamine + 6 L-Glutamate + 200 ADP + 2 L-Methionine + 9 L-Serine + 13 L-Alanine + 11 L-Aspartate + 25 Glycine + 8 L-Asparagine + 5 L-Arginine + 5 L-Phenylalanine + 8 L-Lysine + L-Tyrosine + 15 L-Threonine + 2 L-Cysteine + 7 L-Leucine + 7 L-Histidine + 14 L-Valine + 6 L-Proline + 8 L-Isoleucine  (cytoplasm)

15077. PAS_chr4_0790 folding into c (PAS_chr4_0790_folding_c)
   PAS_chr4_0790_peptide → PAS_chr4_0790_folding  (cytoplasm)

15078. PAS_chr4_0790 Misfolding (PAS_chr4_0790_misfold_c)
   PAS_chr4_0790_folding → PAS_chr4_0790_misfolding  (cytoplasm)

15079. PAS_chr4_0790 Misfolding (PAS_chr4_0790_degradation_misfolding_c)
   PAS_chr4_0790_misfolding → PAS_chr4_0790_subunit  (cytoplasm)

15080. r_PAS_chr4_0790_subunit_degradation
   1409 H2O + 1409 ATP + PAS_chr4_0790_subunit → 1409 H+ + 1409 Phosphate + 35 L-Glutamine + 67 L-Glutamate + 1409 ADP + 17 L-Methionine + 72 L-Serine + 38 L-Alanine + 84 L-Aspartate + 67 Glycine + 61 L-Asparagine + 48 L-Arginine + 21 L-Tryptophan + 59 L-Phenylalanine + 85 L-Lysine + 49 L-Tyrosine + 61 L-Threonine + 12 L-Cysteine + 92 L-Leucine + 28 L-Histidine + 68 L-Valine + 51 L-Proline + 70 L-Isoleucine  (cytoplasm)

15081. PAS_chr4_0806 signal peptide recognition (PAS_chr4_0806_co_translation_TC_sec_SRPC_complex)
   PAS_chr4_0806_peptide → PAS_chr4_0806_translocate_1  (cytoplasm)

15082. PAS_chr4_0806 signal peptide recognition (PAS_chr4_0806_co_translation_TC_sec_SRC_complex)
   PAS_chr4_0806_translocate_1 → PAS_chr4_0806_translocate_2  (cytoplasm)

15083. Biding of PAS_chr4_0806-SRPC-SRC to the translocator SEC61C SRCPC and SRC dissociation (PAS_chr4_0806_co_translation_TC_sec_SEC61C_complex)
   2 H2O + 2 GTP + PAS_chr4_0806_translocate_2 → H+ + 2 Phosphate + 2 GDP + PAS_chr4_0806_translocate_3  (cytoplasm)

15084. Biding of PAS_chr4_0806-SRPC-SRC to the translocator SEC61C alternative SRCPC and SRC dissociation (PAS_chr4_0806_co_translation_TC_sec_SSH1C_complex)
   2 H2O + 2 GTP + PAS_chr4_0806_translocate_2 → H+ + 2 Phosphate + 2 GDP + PAS_chr4_0806_translocate_3  (cytoplasm)

15085. PAS_chr4_0806_ERNG_NG_OSTC_complex ER N-glycosylation (PAS_chr4_0806_ERNG_NG_sec_OSTC_complex)
   2 (Glc)3(GlcNAc)2(Man)9(PP-Dol)1 + PAS_chr4_0806 → 2 Dolichyl phosphate + PAS_chr4_0806_G3M9  (endoplasmic reticulum)

15086. PAS_chr4_0806_ERNG_FLI_NG_Cwh41p_complex ER Glycan trimming I (PAS_chr4_0806_ERNG_FLI_NG_sec_Cwh41p_complex)
   2 H2O + PAS_chr4_0806_G3M9 → 2 D-Glucose + PAS_chr4_0806_G2M9  (endoplasmic reticulum)

15087. PAS_chr4_0806_ERNG_FLII_NG_Rot2p_complex ER Glycan trimming II (PAS_chr4_0806_ERNG_FLII_NG_sec_Rot2p_complex)
   2 H2O + PAS_chr4_0806_G2M9 → 2 D-Glucose + PAS_chr4_0806_G1M9  (endoplasmic reticulum)

15088. PAS_chr4_0806_ERNG_FLIII_NG_Rot2p_complex ER Glycan trimming III (PAS_chr4_0806_ERNG_FLIII_NG_sec_Rot2p_complex)
   2 H2O + PAS_chr4_0806_G1M9 → 2 D-Glucose + PAS_chr4_0806_M9  (endoplasmic reticulum)

15089. PAS_chr4_0806_ERNG_FLIV_NG_Mns1p_complex ER demanosylation I (PAS_chr4_0806_ERNG_FLIV_NG_sec_Mns1p_complex)
   2 H2O + PAS_chr4_0806_M9 → 2 D-Mannose + PAS_chr4_0806_M8  (endoplasmic reticulum)

15090. PAS_chr4_0806_M8_s_COPII_normal_ERGL1A_sec_Sec12p_Sar1p_Sec23p_Sec24p_Erv29p_Bet1p_Bos1p_complex Pre budding complex forming for soluble proteins (PAS_chr4_0806_COPII_normal_ERGL1A_sec_Sec12p_Sar1p_Sec23p_Sec24p_Erv29p_Bet1p_Bos1p_complex)
   H2O + GTP + PAS_chr4_0806_M8 → Phosphate + H+ + GDP + PAS_chr4_0806_M8_COP_coated  (endoplasmic reticulum)